One subsystem of Thalassiosira pseudonana CCMP 1335, acclimated to 200 umol photons m-2 s-1 (jzavorskas/GCB_Diatom), a genome-scale metabolic model of Thalassiosira pseudonana: 132 reactions and 55 genes.

1. Triose Phosphate: Pi antiporter, chloroplast
   Phosphate [plastid] + D-Glyceraldehyde 3-phosphate [cytosol] → Phosphate [cytosol] + D-Glyceraldehyde 3-phosphate [plastid]
   Genes: G_Thaps3u_1645 [Thaps3u_1645] or G_Thaps3a_260062 [Thaps3a_260062] or G_Thaps3a_7341 [Thaps3a_7341] or G_Thaps3a_10879 [Thaps3a_10879]
   Note: NOTES: Schober, et al. (2019) verified Thaps3a_260062 and Thaps3u_1645 localization to plastid.
REFERENCES: 10.1093/pcp/pcz097

2. 1-EPA-2-lysophosphatic acid transport to plastid from cytoplasm
   1-(5Z,8Z,11Z,14Z,17Z)-Eicosapentaenoyl-sn-glycerol-3-phosphate [cytosol] ⇌ 1-(5Z,8Z,11Z,14Z,17Z)-Eicosapentaenoyl-sn-glycerol-3-phosphate [plastid]

3. Glycerol-3-galactose transport to cytosol from plastid
   3-beta-D-Galactosyl-sn-glycerol [plastid] ⇌ 3-beta-D-Galactosyl-sn-glycerol [cytosol]

4. Glycerol-3-digalactose transport to cytosol from plastid
   3-(6-O-alpha-D-galactosyl-beta-D-Galactosyl)-sn-glycerol [plastid] ⇌ 3-(6-O-alpha-D-galactosyl-beta-D-Galactosyl)-sn-glycerol [cytosol]

5. Ascorbate transport between plastid and cytosol
   L-Ascorbate [cytosol] ⇌ L-Ascorbate [plastid]

6. CO2 diffusion, chloroplast
   CO2 [cytosol] ⇌ CO2 [plastid]

7. Nitrite transport, chloroplast
   Nitrite [cytosol] ⇌ Nitrite [plastid]
   Genes: G_Thaps3a_21731 [Thaps3a_21731]
   Note: NOTES: Schober, et al. (2019) verified Thaps3a_21731 localization to plastid.
REFERENCES: 10.1093/pcp/pcz097

8. Ammonia transport, chloroplast
   H+ [cytosol] + NH4+ [cytosol] ⇌ H+ [plastid] + NH4+ [plastid]

9. Homgentisate transport between plastid and cytosol
   Homogentisate [cytosol] ⇌ Homogentisate [plastid]

10. 4-amino-5-hydroxymethyl-2-methylpyrimidine transport between plastid and cytosol
   4-Amino-5-hydroxymethyl-2-methylpyrimidine [cytosol] ⇌ 4-Amino-5-hydroxymethyl-2-methylpyrimidine [plastid]

11. 1,4-Dihydroxy-2-naphthoate transport from peroxisome to plastid
   1,4-Dihydroxy-2-naphthoate [peroxisome] ⇌ 1,4-Dihydroxy-2-naphthoate [cytosol]

12. Amino acid transporter (Gln-L), chloroplast
   H+ [plastid] + L-Glutamine [plastid] ⇌ H+ [cytosol] + L-Glutamine [cytosol]
   Genes: G_Thaps3a_22080 [Thaps3a_22080] or G_Thaps3a_10982 [Thaps3a_10982]

13. Amino acid transporter (Cys-L), chloroplast
   H+ [plastid] + L-Cysteine [plastid] ⇌ H+ [cytosol] + L-Cysteine [cytosol]
   Genes: G_Thaps3a_22080 [Thaps3a_22080] or G_Thaps3a_10982 [Thaps3a_10982]

14. Amino acid transporter (Lys-L), chloroplast
   H+ [plastid] + L-Lysine [plastid] ⇌ H+ [cytosol] + L-Lysine [cytosol]
   Genes: G_Thaps3a_13922 [Thaps3a_13922]

15. Amino acid transporter (Phe-L), chloroplast
   H+ [plastid] + L-Phenylalanine [plastid] ⇌ H+ [cytosol] + L-Phenylalanine [cytosol]
   Genes: G_Thaps3a_22080 [Thaps3a_22080] or G_Thaps3a_10982 [Thaps3a_10982]

16. Amino acid transporter (Tyr-L), chloroplast
   H+ [plastid] + L-Tyrosine [plastid] ⇌ H+ [cytosol] + L-Tyrosine [cytosol]
   Genes: G_Thaps3a_22080 [Thaps3a_22080] or G_Thaps3a_10982 [Thaps3a_10982] or G_Thaps3a_21093 [Thaps3a_21093] or G_Thaps3a_262078 [Thaps3a_262078] or G_Thaps3a_23295 [Thaps3a_23295]

17. Amino acid transporter (Trp-L), chloroplast
   H+ [plastid] + L-Tryptophan [plastid] ⇌ H+ [cytosol] + L-Tryptophan [cytosol]
   Genes: G_Thaps3a_22080 [Thaps3a_22080] or G_Thaps3a_10982 [Thaps3a_10982] or G_Thaps3a_21093 [Thaps3a_21093] or G_Thaps3a_262078 [Thaps3a_262078] or G_Thaps3a_23295 [Thaps3a_23295]

18. Oxoglutarate/malate antiport, chloroplast
   2-Oxoglutarate [cytosol] + L-Malate [plastid] ⇌ 2-Oxoglutarate [plastid] + L-Malate [cytosol]
   Genes: G_Thaps3a_25413 [Thaps3a_25413]
   Note: NOTES: Schober, et al. (2019) verified Thaps3a_25413 localization to plastid.
REFERENCES: 10.1093/pcp/pcz097

19. Phosphoenolpyruvate:Pi antiporter, chloroplast
   Phosphate [plastid] + Phosphoenolpyruvate [cytosol] → Phosphate [cytosol] + Phosphoenolpyruvate [plastid]
   Genes: G_Thaps3a_22039 [Thaps3a_22039] or G_Thaps3a_270204 [Thaps3a_270204]

20. O2 transport, chloroplast
   Oxygen [cytosol] ⇌ Oxygen [plastid]

21. H2O transport, chloroplast
   H2O [cytosol] ⇌ H2O [plastid]
   Genes: G_Thaps3a_2356 [Thaps3a_2356]
   Note: NOTES: Schober, et al. (2019) verified Thaps3a_2356 localization to plastid.
REFERENCES: 10.1093/pcp/pcz097

22. Chorismate transport via diffusion, chloroplast
   Chorismate [cytosol] ⇌ Chorismate [plastid]

23. 3-Carboxy-4-methyl-2-oxopentanoate transport, chloroplast
   3-Carboxy-4-methyl-2-oxopentanoate [cytosol] ⇌ 3-Carboxy-4-methyl-2-oxopentanoate [plastid]

24. 2-Oxobutanoate transport, chloroplast
   2-Oxobutanoate [cytosol] ⇌ 2-Oxobutanoate [plastid]

25. Anthranilate transport via diffusion, chloroplast
   Anthranilate [cytosol] ⇌ Anthranilate [plastid]

26. CMP transport, chloroplast
   CMP [cytosol] ⇌ CMP [plastid]

27. Ferrous iron transport, chloroplast
   Fe2+ [cytosol] ⇌ Fe2+ [plastid]
   Genes: G_Thaps3a_2204 [Thaps3a_2204] or G_Thaps3a_21166 [Thaps3a_21166]

28. Phosphate transport, chloroplast
   H+ [cytosol] + Phosphate [cytosol] ⇌ H+ [plastid] + Phosphate [plastid]
   Genes: G_Thaps3a_21761 [Thaps3a_21761]

29. Sulfate transport, chloroplast
   2 H+ [cytosol] + Sulfate [cytosol] ⇌ 2 H+ [plastid] + Sulfate [plastid]
   Genes: G_Thaps3a_8925 [Thaps3a_8925] or G_Thaps3a_24324 [Thaps3a_24324]
   Note: NOTES: Thaps3a_8925 is a sulfate transporter.
REFERENCES: 10.1007/s00726-013-1462-8

30. SO3 transport, chloroplast
   Sulfite [cytosol] ⇌ Sulfite [plastid]
   Genes: G_Thaps3a_8925 [Thaps3a_8925]

31. NAD+ transport from cytosol to chloroplast
   NAD+ [cytosol] ⇌ NAD+ [plastid]

32. CoA transport from cytosol to chloroplast
   CoA [cytosol] ⇌ CoA [plastid]

33. FMN transport from the cytosol to the plastid
   Flavin mononucleotide [plastid] ⇌ Flavin mononucleotide [cytosol]

34. Thiamine transport to the cytosol from the plastid
   Thiamine [plastid] ⇌ Thiamine [cytosol]

35. Thiamine diphosphate transport from the cytosol to the plastid
   Thiamin diphosphate [cytosol] ⇌ Thiamin diphosphate [plastid]

36. Biotin transport from the cytosol to the plastid
   Biotin [cytosol] ⇌ Biotin [plastid]

37. S-adenosyl methionine transport from the cytosol to the plastid
   S-Adenosyl-L-methionine [cytosol] ⇌ S-Adenosyl-L-methionine [plastid]
   Genes: G_Thaps3a_3142 [Thaps3a_3142]

38. UDP transport from chloroplast to the cytosol
   UDP [plastid] ⇌ UDP [cytosol]

39. Dimethylallyl diphosphate transport from chloroplast to the cytosol
   Dimethylallyl diphosphate [plastid] ⇌ Dimethylallyl diphosphate [cytosol]

40. Glyoxylate transport from chloroplast to the cytosol
   Glyoxylate [plastid] ⇌ Glyoxylate [cytosol]

41. Magnesium cation transport from the cytosol to the chloroplast
   Magnesium cation [cytosol] ⇌ Magnesium cation [plastid]

42. Proto-heme transport from cytosol to the chloroplast
   Heme [plastid] ⇌ Heme [cytosol]

43. 5-Amino-1-(5-phospho-D-ribosyl)imidazole transport between the cytosol and chloroplast
   5-Amino-1-(5-phospho-D-ribosyl)imidazole [cytosol] ⇌ 5-Amino-1-(5-phospho-D-ribosyl)imidazole [plastid]

44. Hydrogen sulfide diffusion between the cytosol and chloroplast
   Hydrogen sulfide [plastid] ⇌ Hydrogen sulfide [cytosol]

45. 5-Methylthioadenosine transport from the chloroplast to cytosol
   5'-Methylthioadenosine [plastid] ⇌ 5'-Methylthioadenosine [cytosol]

46. Biliverdin transport from cytosol to the chloroplast
   Biliverdin [cytosol] ⇌ Biliverdin [plastid]

47. L-methionine transport from chloroplast to the cytosol
   L-Methionine [plastid] ⇌ L-Methionine [cytosol]

48. myo-Inositol transport from chloroplast to the cytosol
   myo-Inositol [plastid] ⇌ myo-Inositol [cytosol]

49. Adenosine 5"-phosphosulfate transport, chloroplast
   Adenylyl sulfate [cytosol] ⇌ Adenylyl sulfate [plastid]
   Genes: G_Thaps3a_5103 [Thaps3a_5103] or G_Thaps3a_36481 [Thaps3a_36481] or G_Thaps3a_8831 [Thaps3a_8831]

50. ADP:H+ symporter, chloroplast
   H+ [cytosol] + ADP [cytosol] ⇌ H+ [plastid] + ADP [plastid]
   Genes: G_Thaps3a_24190 [Thaps3a_24190]
   Note: NOTES: NTT1 is a proton-dependent adenine nucleotide importer in the plastid;Schober, et al. (2019) verified Thaps3a_24190 localization to plastid.
REFERENCES: 10.1073/pnas.0808862106;10.1093/pcp/pcz097

51. Uroporphyrinogen III transport out of chloroplast into the cytosol
   Uroporphyrinogen III [plastid] ⇌ Uroporphyrinogen III [cytosol]

52. Lipoamide transport from the cytosol to the chloroplast
   Lipoamide [cytosol] ⇌ Lipoamide [plastid]

53. 5"-Deoxyadenosine transport from the chloroplast to the cytosol
   5-Deoxyadenosine [plastid] ⇌ 5-Deoxyadenosine [cytosol]

54. THMTP transport from the cytosol to the chloroplast
   Thiamin triphosphate [cytosol] ⇌ Thiamin triphosphate [plastid]

55. 1D-myo-Inositol 3-phosphate transport from the cytosol to the chloroplast
   1D-myo-Inositol 3-phosphate [cytosol] ⇌ 1D-myo-Inositol 3-phosphate [plastid]

56. Ornithine transport from the cytosol to the chloroplast
   Ornithine [cytosol] ⇌ Ornithine [plastid]

57. Prephenate transport from the cytosol to the chloroplast
   Prephenate [cytosol] ⇌ Prephenate [plastid]

58. alpha-D-Ribose 1-phosphate transport from the cytosol to the chloroplast
   alpha-D-Ribose 1-phosphate [cytosol] ⇌ alpha-D-Ribose 1-phosphate [plastid]

59. Coproporphyrinogen III transport from the cytosol to the chloroplast
   Coproporphyrinogen III [cytosol] ⇌ Coproporphyrinogen III [plastid]

60. Chloride:proton antiporter (2:1)
   H+ [plastid] + Chloride [cytosol] ⇌ H+ [cytosol] + Chloride [plastid]

61. 3-Phosphoadenylyl sulfate transport out of chloroplast into the cytosol
   3-Phosphoadenylyl sulfate [plastid] ⇌ 3-Phosphoadenylyl sulfate [cytosol]

62. UDP-6-sulfoquinovose
   UDP-6-sulfoquinovose [plastid] ⇌ UDP-6-sulfoquinovose [cytosol]

63. Pyridoxamine transport from cytosol to chloroplast
   Pyridoxamine [cytosol] ⇌ Pyridoxamine [plastid]

64. Pyridoxal transport from cytosol to chloroplast
   Pyridoxal [cytosol] ⇌ Pyridoxal [plastid]

65. Pyridoxine transport from cytosol to chloroplast
   Pyridoxine [cytosol] ⇌ Pyridoxine [plastid]

66. 1-STA-2-lysophosphatic acid transport to plastid from cytoplasm
   1-octadec-6-9-12-15-dienoyl-sn-glycerol 3-phosphate [cytosol] ⇌ 1-octadec-6-9-12-15-dienoyl-sn-glycerol 3-phosphate [plastid]

67. 1-GLNA-2-lysophosphatic acid transport to plastid from cytoplasm
   1-octadec-6-9-12-dienoyl-sn-glycerol 3-phosphate [cytosol] ⇌ 1-octadec-6-9-12-dienoyl-sn-glycerol 3-phosphate [plastid]

68. 1-LNA-2-lysophosphatic acid transport to plastid from cytoplasm
   1-octadec-9-12-dienoyl-sn-glycerol 3-phosphate [cytosol] ⇌ 1-octadec-6-9-12-dienoyl-sn-glycerol 3-phosphate [plastid]

69. Carbamoyl phosphate transport from cytosol to plastid
   Carbamoyl phosphate [cytosol] ⇌ Carbamoyl phosphate [plastid]

70. Iminoaspartate transport from cytosol to plastid
   Iminoaspartate [cytosol] ⇌ Iminoaspartate [plastid]

71. Quinolinate transport from plastid to cytosol
   Quinolinate [plastid] ⇌ Quinolinate [cytosol]

72. Cyanide ion transport from cytosol to plastid
   Cyanide ion [cytosol] ⇌ Cyanide ion [plastid]

73. Mercaptopyruvate transport from cytosol to plastid
   Mercaptopyruvate [cytosol] ⇌ Mercaptopyruvate [plastid]

74. Thiocyanate transport from plastid to cytosol
   Thiocyanate [plastid] ⇌ Thiocyanate [cytosol]

75. Hydrogen selenide transport from cytosol to plastid
   Hydrogen selenide [cytosol] ⇌ Hydrogen selenide [plastid]

76. D-Glucono-1,5-lactone 6-phosphate transport from cytosol to chloroplast
   D-Glucono-1,5-lactone 6-phosphate [cytosol] ⇌ D-Glucono-1,5-lactone 6-phosphate [plastid]

77. 3-Hydroxy-2-methylpropanoate transport from cytosol to chloroplast
   3-Hydroxy-2-methylpropanoate [cytosol] ⇌ 3-Hydroxy-2-methylpropanoate [plastid]

78. S-Adenosylmethioninamine transport from cytosol to chloroplast
   S-Adenosylmethioninamine [cytosol] ⇌ S-Adenosylmethioninamine [plastid]

79. Spermidine transport from chloroplast to cytosol
   Spermidine [plastid] ⇌ Spermidine [cytosol]

80. 3-Dehydroquinate transport from cytosol to chloroplast
   3-Dehydroquinate [cytosol] ⇌ 3-Dehydroquinate [plastid]

81. 5,10-Methylenetetrahydrofolate transport, chloroplast
   H+ [cytosol] + 5,10-Methylenetetrahydrofolate [cytosol] ⇌ H+ [plastid] + 5,10-Methylenetetrahydrofolate [plastid]

82. 5,10-Methenyltetrahydrofolate transport, chloroplast
   H+ [cytosol] + 5,10-Methenyltetrahydrofolate [cytosol] ⇌ H+ [plastid] + 5,10-Methenyltetrahydrofolate [plastid]

83. 1-(2-Carboxyphenylamino)-1-deoxy-D-ribulose 5-phosphate transport from cytosol to mitochondria
   1-(2-Carboxyphenylamino)-1-deoxy-D-ribulose 5-phosphate [cytosol] ⇌ 1-(2-Carboxyphenylamino)-1-deoxy-D-ribulose 5-phosphate [plastid]

84. Putrescine transport from cytosol to chloroplast
   Putrescine [cytosol] ⇌ Putrescine [plastid]

85. 2-Oxoglutaramate transport from cytosol to chloroplast
   2-Oxoglutaramate [cytosol] ⇌ 2-Oxoglutaramate [plastid]

86. dAMP transport from cytosol to chloroplast
   dAMP [cytosol] ⇌ dAMP [plastid]

87. Deoxyadenosine transport from cytosol to chloroplast
   Deoxyadenosine [cytosol] ⇌ Deoxyadenosine [plastid]

88. IDP transport from cytosol to chloroplast
   IDP [cytosol] ⇌ IDP [plastid]

89. dGMP transport from cytosol to chloroplast
   dGMP [cytosol] ⇌ dGMP [plastid]

90. GMP transport from chloroplast to cytosol
   GMP [plastid] ⇌ GMP [cytosol]

91. Guanosine transport from chloroplast to cytosol
   Guanosine [plastid] ⇌ Guanosine [cytosol]

92. XMP transport from cytosol to chloroplast
   Xanthosine 5'-phosphate [cytosol] ⇌ Xanthosine 5'-phosphate [plastid]

93. 2-Methyl-4-amino-5-hydroxymethylpyrimidine diphosphate transport from cytosol to chloroplast
   2-Methyl-4-amino-5-hydroxymethylpyrimidine diphosphate [cytosol] ⇌ 2-Methyl-4-amino-5-hydroxymethylpyrimidine diphosphate [plastid]

94. Protoporphyrinogen IX transport from cytosol to chloroplast
   Protoporphyrinogen IX [cytosol] ⇌ Protoporphyrinogen IX [plastid]

95. All-trans-Nonaprenyl diphosphate transport from cytosol to chloroplast
   All-trans-Nonaprenyl diphosphate [cytosol] ⇌ All-trans-Nonaprenyl diphosphate [plastid]

96. 2-Phospho-4-(cytidine 5'-diphospho)-2-C-methyl-D-erythritol transport from cytosol to chloroplast
   2-Phospho-4-(cytidine 5'-diphospho)-2-C-methyl-D-erythritol [cytosol] ⇌ 2-Phospho-4-(cytidine 5'-diphospho)-2-C-methyl-D-erythritol [plastid]

97. 3,4-dihydroxy-2-butanone 4-phosphate transport from cytosol to chloroplast
   3,4-dihydroxy-2-butanone 4-phosphate [cytosol] ⇌ 3,4-dihydroxy-2-butanone 4-phosphate [plastid]

98. N-Acetyl-L-glutamate trasport from cytosol to chloroplast
   N-Acetyl-L-glutamate [cytosol] ⇌ N-Acetyl-L-glutamate [plastid]

99. IMP transport from chloroplast to cytosol
   IMP [cytosol] ⇌ IMP [plastid]

100. 2,5-Diamino-6-hydroxy-4-(5-phosphoribosylamino)-pyrimidine transport from cytosol to chloroplast
   2,5-Diamino-6-hydroxy-4-(5-phosphoribosylamino)-pyrimidine [cytosol] ⇌ 2,5-Diamino-6-hydroxy-4-(5-phosphoribosylamino)-pyrimidine [plastid]

101. dATP:H+ symporter, chloroplast
   H+ [cytosol] + dATP [cytosol] ⇌ H+ [plastid] + dATP [plastid]
   Genes: G_Thaps3a_24190 [Thaps3a_24190]
   Note: NOTES: NTT1 is a proton-dependent adenine nucleotide importer in the plastid;Schober, et al. (2019) verified Thaps3a_24190 localization to plastid.
REFERENCES: 10.1073/pnas.0808862106;10.1093/pcp/pcz097

102. ATP:H+ symporter, chloroplast
   H+ [cytosol] + ATP [cytosol] ⇌ H+ [plastid] + ATP [plastid]
   Genes: G_Thaps3a_24190 [Thaps3a_24190]
   Note: NOTES: NTT1 is a proton-dependent adenine nucleotide importer in the plastid;Schober, et al. (2019) verified Thaps3a_24190 localization to plastid.
REFERENCES: 10.1073/pnas.0808862106;10.1093/pcp/pcz097

103. ATP:H+ symporter, chloroplast
   H+ [cytosol] + AMP [cytosol] ⇌ H+ [plastid] + AMP [plastid]
   Genes: G_Thaps3a_24190 [Thaps3a_24190]
   Note: NOTES: NTT1 is a proton-dependent adenine nucleotide importer in the plastid;Schober, et al. (2019) verified Thaps3a_24190 localization to plastid.
REFERENCES: 10.1073/pnas.0808862106;10.1093/pcp/pcz097

104. Acetyl-CoA/CoA antiporter: cytosol to chloroplast
   CoA [plastid] + Acetyl-CoA [cytosol] ⇌ CoA [cytosol] + Acetyl-CoA [plastid]
   Genes: G_Thaps3a_10846 [Thaps3a_10846]

105. Glucose-6-phosphate:Pi antiporter, chloroplast
   2 Phosphate [cytosol] + D-Glucose 6-phosphate [plastid] ⇌ 2 Phosphate [plastid] + D-Glucose 6-phosphate [cytosol]
   Genes: G_Thaps3a_270204 [Thaps3a_270204] or G_Thaps3a_266785 [Thaps3a_266785] or G_Thaps3a_255398 [Thaps3a_255398] or G_Thaps3a_31635 [Thaps3a_31635] or G_Thaps3a_8619 [Thaps3a_8619]
   Note: MNXR: MNXR99913

106. Homocysteine transport from cytosol to chloroplast
   L-Homocysteine [cytosol] ⇌ L-Homocysteine [plastid]

107. L-Cystathionine transport from cytosol to chloroplast
   L-Cystathionine [cytosol] ⇌ L-Cystathionine [plastid]

108. ATP/NTP antiport, chloroplast
   ATP [cytosol] → ATP [plastid]
   Genes: G_Thaps3a_267175 [Thaps3a_267175] or G_Thaps3a_24462 [Thaps3a_24462]
   Note: NOTES: NTT2 facilitates the counter exchange of (deoxy-)nucleoside triphosphates to the plastid
REFERENCES: 10.1073/pnas.0808862106

109. GTP/NTP antiport, chloroplast
   GTP [cytosol] → GTP [plastid]
   Genes: G_Thaps3a_267175 [Thaps3a_267175] or G_Thaps3a_24462 [Thaps3a_24462]
   Note: NOTES: NTT2 facilitates the counter exchange of (deoxy-)nucleoside triphosphates to the plastid
REFERENCES: 10.1073/pnas.0808862106

110. CTP/NTP antiport, chloroplast
   CTP [cytosol] → CTP [plastid]
   Genes: G_Thaps3a_267175 [Thaps3a_267175] or G_Thaps3a_24462 [Thaps3a_24462]
   Note: NOTES: NTT2 facilitates the counter exchange of (deoxy-)nucleoside triphosphates to the plastid
REFERENCES: 10.1073/pnas.0808862106

111. UTP/NTP antiport, chloroplast
   UTP [cytosol] → UTP [plastid]
   Genes: G_Thaps3a_267175 [Thaps3a_267175] or G_Thaps3a_24462 [Thaps3a_24462]
   Note: NOTES: NTT2 facilitates the counter exchange of (deoxy-)nucleoside triphosphates to the plastid
REFERENCES: 10.1073/pnas.0808862106

112. dATP/NTP antiport, chloroplast
   dATP [cytosol] → dATP [plastid]
   Genes: G_Thaps3a_267175 [Thaps3a_267175] or G_Thaps3a_24462 [Thaps3a_24462]
   Note: NOTES: NTT2 facilitates the counter exchange of (deoxy-)nucleoside triphosphates to the plastid
REFERENCES: 10.1073/pnas.0808862106

113. dGTP/NTP antiport, chloroplast
   dGTP [cytosol] → dGTP [plastid]
   Genes: G_Thaps3a_267175 [Thaps3a_267175] or G_Thaps3a_24462 [Thaps3a_24462]
   Note: NOTES: NTT2 facilitates the counter exchange of (deoxy-)nucleoside triphosphates to the plastid
REFERENCES: 10.1073/pnas.0808862106

114. dCTP/NTP antiport, chloroplast
   dCTP [cytosol] → dCTP [plastid]
   Genes: G_Thaps3a_267175 [Thaps3a_267175] or G_Thaps3a_24462 [Thaps3a_24462]
   Note: NOTES: NTT2 facilitates the counter exchange of (deoxy-)nucleoside triphosphates to the plastid
REFERENCES: 10.1073/pnas.0808862106

115. ADP-ribose transport, chloroplast
   ADP-ribose [cytosol] ⇌ ADP-ribose [plastid]

116. Sodium-dependent pyruvate transporter, chloroplast
   Pyruvate [cytosol] + Sodium cation [cytosol] ⇌ Pyruvate [plastid] + Sodium cation [plastid]
   Genes: G_Thaps3a_8416 [Thaps3a_8416] or G_Thaps3a_29734 [Thaps3a_29734] or G_Thaps3a_711 [Thaps3a_711]
   Note: NOTES: Schober, et al. (2019) verified Thaps3a_711 localization to plastid.
REFERENCES: 10.1093/pcp/pcz097

117. Na/HCO3 cotransport, chloroplast
   Bicarbonate [cytosol] + Sodium cation [cytosol] ⇌ Bicarbonate [plastid] + Sodium cation [plastid]
   Genes: G_Thaps3a_1403 [Thaps3a_1403]

118. Glutamate:Na+ symporter, chloroplast
   L-Glutamate [plastid] + Sodium cation [plastid] ⇌ L-Glutamate [cytosol] + Sodium cation [cytosol]
   Genes: G_Thaps3u_463 [Thaps3u_463] or G_Thaps3a_265122 [Thaps3a_265122] or G_Thaps3a_265120 [Thaps3a_265120] or G_Thaps3a_263385 [Thaps3a_263385] or G_Thaps3a_25394 [Thaps3a_25394] or G_Thaps3a_20871 [Thaps3a_20871]

119. Alanine:Na+ symporter, chloroplast
   L-Alanine [plastid] + Sodium cation [plastid] ⇌ L-Alanine [cytosol] + Sodium cation [cytosol]
   Genes: G_Thaps3u_463 [Thaps3u_463] or G_Thaps3a_265122 [Thaps3a_265122] or G_Thaps3a_265120 [Thaps3a_265120] or G_Thaps3a_263385 [Thaps3a_263385] or G_Thaps3a_25394 [Thaps3a_25394] or G_Thaps3a_20871 [Thaps3a_20871]

120. Aspartate:Na+ symporter, chloroplast
   L-Aspartate [plastid] + Sodium cation [plastid] ⇌ L-Aspartate [cytosol] + Sodium cation [cytosol]
   Genes: G_Thaps3u_463 [Thaps3u_463] or G_Thaps3a_265122 [Thaps3a_265122] or G_Thaps3a_265120 [Thaps3a_265120] or G_Thaps3a_263385 [Thaps3a_263385] or G_Thaps3a_25394 [Thaps3a_25394] or G_Thaps3a_20871 [Thaps3a_20871]

121. Asparagine:Na+ symporter, chloroplast
   L-Asparagine [plastid] + Sodium cation [plastid] ⇌ L-Asparagine [cytosol] + Sodium cation [cytosol]
   Genes: G_Thaps3a_25394 [Thaps3a_25394]

122. Glycine:Na+ symporter, chloroplast
   Glycine [plastid] + Sodium cation [plastid] ⇌ Glycine [cytosol] + Sodium cation [cytosol]
   Genes: G_Thaps3u_463 [Thaps3u_463] or G_Thaps3a_265122 [Thaps3a_265122] or G_Thaps3a_265120 [Thaps3a_265120] or G_Thaps3a_263385 [Thaps3a_263385] or G_Thaps3a_25394 [Thaps3a_25394] or G_Thaps3a_20871 [Thaps3a_20871]

123. Threonine:Na+ symporter, chloroplast
   L-Threonine [plastid] + Sodium cation [plastid] ⇌ L-Threonine [cytosol] + Sodium cation [cytosol]
   Genes: G_Thaps3u_463 [Thaps3u_463] or G_Thaps3a_265122 [Thaps3a_265122] or G_Thaps3a_265120 [Thaps3a_265120] or G_Thaps3a_263385 [Thaps3a_263385] or G_Thaps3a_25394 [Thaps3a_25394] or G_Thaps3a_20871 [Thaps3a_20871]

124. Serine:Na+ symporter, chloroplast
   Sodium cation [plastid] + L-Serine [plastid] ⇌ L-Serine [cytosol] + Sodium cation [cytosol]
   Genes: G_Thaps3u_463 [Thaps3u_463] or G_Thaps3a_265122 [Thaps3a_265122] or G_Thaps3a_265120 [Thaps3a_265120] or G_Thaps3a_263385 [Thaps3a_263385] or G_Thaps3a_25394 [Thaps3a_25394] or G_Thaps3a_20871 [Thaps3a_20871]

125. Amino acid transporter (Val-L), chloroplast
   L-Valine [plastid] + Sodium cation [plastid] ⇌ L-Valine [cytosol] + Sodium cation [cytosol]
   Genes: G_Thaps3a_13922 [Thaps3a_13922]

126. Amino acid transporter (Leu-L), chloroplast
   L-Leucine [plastid] + Sodium cation [plastid] ⇌ L-Leucine [cytosol] + Sodium cation [cytosol]
   Genes: G_Thaps3a_22080 [Thaps3a_22080] or G_Thaps3a_10982 [Thaps3a_10982]

127. Amino acid transporter (Ile-L), chloroplast
   L-Isoleucine [plastid] + Sodium cation [plastid] ⇌ L-Isoleucine [cytosol] + Sodium cation [cytosol]
   Genes: G_Thaps3a_22080 [Thaps3a_22080] or G_Thaps3a_10982 [Thaps3a_10982]

128. Na+/H+ antiport
   H+ [cytosol] + Sodium cation [plastid] → H+ [plastid] + Sodium cation [cytosol]
   Genes: G_Thaps3a_2385 [Thaps3a_2385] or G_Thaps3a_22767 [Thaps3a_22767]

129. UMP transport via diffusion, chloroplast
   H+ [cytosol] + UMP [cytosol] ⇌ H+ [plastid] + UMP [plastid]
   Note: MNXR: MNXR105127

130. UDP-galactose:UMP antiporter, chloroplast
   UDP-alpha-D-galactose [cytosol] + UMP [plastid] ⇌ UMP [cytosol] + UDP-alpha-D-galactose [plastid]
   Genes: G_Thaps3a_22674 [Thaps3a_22674] or G_Thaps3a_2494 [Thaps3a_2494] or G_Thaps3a_9490 [Thaps3a_9490] or G_Thaps3a_11069 [Thaps3a_11069] or G_Thaps3a_258531 [Thaps3a_258531] or G_Thaps3a_7668 [Thaps3a_7668] or G_Thaps3a_22137 [Thaps3a_22137] or G_Thaps3a_40489 [Thaps3a_40489]
   Note: MNXR: MNXR105062

131. UDP-N-acetyl-alpha-D-glucosamine:UMP antiporter, chloroplast
   UMP [plastid] + UDP-N-acetyl-alpha-D-glucosamine [cytosol] ⇌ UMP [cytosol] + UDP-N-acetyl-alpha-D-glucosamine [plastid]
   Genes: G_Thaps3a_975 [Thaps3a_975] or G_Thaps3a_16511 [Thaps3a_16511] or G_Thaps3a_37116 [Thaps3a_37116]
   Note: MNXR: MNXR105062

132. UDP-glucuronate:UMP antiporter, chloroplast
   UDP-glucuronate [cytosol] + UMP [plastid] ⇌ UMP [cytosol] + UDP-glucuronate [plastid]
   Genes: G_Thaps3a_9490 [Thaps3a_9490] or G_Thaps3a_258531 [Thaps3a_258531] or G_Thaps3a_7668 [Thaps3a_7668]
   Note: MNXR: MNXR105062

Subsystem: Transport, chloroplast